Path2Models BMID000000141564: Histidine metabolism
Organism: Haemophilus influenzae (strain 10810)
10 reactions and 17 genes.
The model assigns no subsystems; reactions are grouped by the KEGG pathway of their KEGG reaction, so a group may be only a fragment of its pathway. Arrows are two-way because the pipeline did not curate directions.

- ATP + 5-phosphoribosyl diphosphate <-> diphosphate(3-) + 1-(5-phospho-D-ribosyl)-ATP in the intracellular. 1-(5-phospho-D-ribosyl)-ATP:diphosphate phospho-alpha-D-ribosyl-transferase (EC 2.4.2.17), encoded by HIB_05980 or MetaCyc_GHI0_624_MONOMER.
- H(+) + diphosphate(3-) + 1-(5-phosphoribosyl)-5'-AMP <-> 1-(5-phospho-D-ribosyl)-ATP + H2O in the intracellular. Phosphoribosyl-ATP pyrophosphohydrolase (EC 3.6.1.31), encoded by HIB_06050 or MetaCyc_GHI0_631_MONOMER.
- 3-(imidazol-4-yl)-2-oxopropyl phosphate(2-) + L-glutamate <-> L-histidinol phosphate(1-) + 2-oxoglutarate in the intracellular. 5-Amino-2-oxopentanoate:2-oxoglutarate aminotransferase (EC 2.6.1.9), encoded by HIB_06000 or HIB_13230 or MetaCyc_GHI0_626_MONOMER or MetaCyc_GHI0_1375_MONOMER.
- L-histidinol(1+) + phosphate <-> L-histidinol phosphate(1-) + H2O in the intracellular. L-Histidinol-phosphate phosphohydrolase (EC 3.1.3.15), encoded by HIB_06010 or MetaCyc_GHI0_627_MONOMER.
- 3-(imidazol-4-yl)-2-oxopropyl phosphate(2-) + H2O <-> D-erythro-1-(imidazol-4-yl)glycerol 3-phosphate(2-) in the intracellular. D-erythro-1-(Imidazol-4-yl)glycerol 3-phosphate hydro-lyase (EC 4.2.1.19), encoded by HIB_06010 or MetaCyc_GHI0_627_MONOMER.
- H(+) + D-erythro-1-(imidazol-4-yl)glycerol 3-phosphate(2-) + 5-amino-1-(5-phospho-D-ribosyl)imidazole-4-carboxamide(2-) + L-glutamate <-> 5-[(5-phospho-1-deoxy-D-ribulos-1-ylimino)methylamino]-1-(5-phospho-D-ribosyl)imidazole-4-carboxamide + L-glutamine zwitterion in the intracellular. R04558 (EC 2.4.2.-, 4.1.3.-), encoded by HIB_06040 or HIB_06020 or MetaCyc_GHI0_630_MONOMER.
- 1-(5-phospho-D-ribosyl)-5-[(5-phospho-D-ribosylamino)methylideneamino]imidazole-4-carboxamide(4-) <-> 5-[(5-phospho-1-deoxy-D-ribulos-1-ylimino)methylamino]-1-(5-phospho-D-ribosyl)imidazole-4-carboxamide in the intracellular. N-(5'-Phospho-D-ribosylformimino)-5-amino-1- (5''-phospho-D-ribosyl)-4-imidazolecarboxamide ketol-isomerase (EC 5.3.1.16), encoded by HIB_06030 or MetaCyc_GHI0_629_MONOMER.
- 1-(5-phospho-D-ribosyl)-5-[(5-phospho-D-ribosylamino)methylideneamino]imidazole-4-carboxamide(4-) <-> 1-(5-phosphoribosyl)-5'-AMP + H2O in the intracellular. 1-(5-phospho-D-ribosyl)-AMP 1,6-hydrolase (EC 3.5.4.19), encoded by HIB_06050 or MetaCyc_GHI0_631_MONOMER.
- H2O + L-histidinal + NAD(+) <-> 2 H(+) + NADH(2-) + L-histidine zwitterion in the intracellular. L-histidinal:NAD+ oxidoreductase (EC 1.1.1.23), encoded by HIB_05990 or MetaCyc_GHI0_625_MONOMER.
- H(+) + NADH(2-) + L-histidinal <-> L-histidinol(1+) + NAD(+) in the intracellular. L-Histidinol:NAD+ oxidoreductase (EC 1.1.1.23), encoded by HIB_05990 or MetaCyc_GHI0_625_MONOMER.

Genes: HIB_05980, MetaCyc_GHI0_624_MONOMER, HIB_05990, MetaCyc_GHI0_625_MONOMER, HIB_06010, MetaCyc_GHI0_627_MONOMER, HIB_06000, HIB_13230, MetaCyc_GHI0_626_MONOMER, MetaCyc_GHI0_1375_MONOMER, HIB_06030, MetaCyc_GHI0_629_MONOMER, HIB_06050, MetaCyc_GHI0_631_MONOMER, HIB_06040, HIB_06020, MetaCyc_GHI0_630_MONOMER